Pathway: Purine metabolism - Enterobacter cloacae subsp. cloacae ATCC 13047
KEGG pathway enc00230
Organism: Enterobacter cloacae subsp. cloacae ATCC 13047 (Prokaryotes > Bacteria > Enterobacteria > Enterobacter)
Projected from a reference pathway through KEGG orthologs, so not all of it need apply to this organism.
Class: Metabolism > Nucleotide metabolism

De novo purine biosynthesis, PRPP + glutamine => IMP (module M00048, complete in this genome)
1. 5-Phospho-alpha-D-ribose 1-diphosphate + L-Glutamine => 5-Phosphoribosylamine. 5-Phosphoribosylamine + Diphosphate + L-Glutamate <=> L-Glutamine + 5-Phospho-alpha-D-ribose 1-diphosphate + H2O (R01072, EC 2.4.2.14). Catalysed by amidophosphoribosyltransferase: ECL_03661.
2. 5-Phosphoribosylamine => 5'-Phosphoribosylglycinamide. ATP + 5-Phosphoribosylamine + Glycine <=> ADP + Orthophosphate + 5'-Phosphoribosylglycinamide (R04144, EC 6.3.4.13). Catalysed by phosphoribosylamine---glycine ligase: ECL_00263.
3. 5'-Phosphoribosylglycinamide => 5'-Phosphoribosyl-N-formylglycinamide. 10-Formyltetrahydrofolate + 5'-Phosphoribosylglycinamide <=> Tetrahydrofolate + 5'-Phosphoribosyl-N-formylglycinamide (R04325, EC 2.1.2.2). Catalysed by phosphoribosylglycinamide formyltransferase 1: ECL_03792. Alternatively: Formate + ATP + 5'-Phosphoribosylglycinamide <=> ADP + Orthophosphate + 5'-Phosphoribosyl-N-formylglycinamide (R06974, EC 6.3.1.21). Catalysed by phosphoribosylglycinamide formyltransferase 2: ECL_01449.
4. 5'-Phosphoribosyl-N-formylglycinamide => 2-(Formamido)-N1-(5'-phosphoribosyl)acetamidine. ATP + 5'-Phosphoribosyl-N-formylglycinamide + L-Glutamine + H2O <=> ADP + Orthophosphate + 2-(Formamido)-N1-(5'-phosphoribosyl)acetamidine + L-Glutamate (R04463, EC 6.3.5.3). Catalysed by phosphoribosylformylglycinamidine synthase: ECL_03894.
5. 2-(Formamido)-N1-(5'-phosphoribosyl)acetamidine => Aminoimidazole ribotide. ATP + 2-(Formamido)-N1-(5'-phosphoribosyl)acetamidine <=> ADP + Orthophosphate + Aminoimidazole ribotide (R04208, EC 6.3.3.1). Catalysed by phosphoribosylformylglycinamidine cyclo-ligase: ECL_03791.
6. Aminoimidazole ribotide => 5-Carboxyamino-1-(5-phospho-D-ribosyl)imidazole. ATP + Aminoimidazole ribotide + HCO3- <=> ADP + Orthophosphate + 5-Carboxyamino-1-(5-phospho-D-ribosyl)imidazole (R07404, EC 6.3.4.18). Catalysed by 5-(carboxyamino)imidazole ribonucleotide synthase: ECL_01266.
7. 5-Carboxyamino-1-(5-phospho-D-ribosyl)imidazole <=> 1-(5-Phospho-D-ribosyl)-5-amino-4-imidazolecarboxylate (R07405, EC 5.4.99.18). Catalysed by 5-(carboxyamino)imidazole ribonucleotide mutase: ECL_01267.
8. 1-(5-Phospho-D-ribosyl)-5-amino-4-imidazolecarboxylate <=> 1-(5'-Phosphoribosyl)-5-amino-4-(N-succinocarboxamide)-imidazole. ATP + 1-(5-Phospho-D-ribosyl)-5-amino-4-imidazolecarboxylate + L-Aspartate <=> ADP + Orthophosphate + 1-(5'-Phosphoribosyl)-5-amino-4-(N-succinocarboxamide)-imidazole (R04591, EC 6.3.2.6). Catalysed by phosphoribosylaminoimidazole-succinocarboxamide synthase: ECL_03774.
9. 1-(5'-Phosphoribosyl)-5-amino-4-(N-succinocarboxamide)-imidazole <=> 1-(5'-Phosphoribosyl)-5-amino-4-imidazolecarboxamide. 1-(5'-Phosphoribosyl)-5-amino-4-(N-succinocarboxamide)-imidazole <=> Fumarate + 1-(5'-Phosphoribosyl)-5-amino-4-imidazolecarboxamide (R04559, EC 4.3.2.2). Catalysed by adenylosuccinate lyase: ECL_02503.
10. 1-(5'-Phosphoribosyl)-5-amino-4-imidazolecarboxamide => 1-(5'-Phosphoribosyl)-5-formamido-4-imidazolecarboxamide. 10-Formyltetrahydrofolate + 1-(5'-Phosphoribosyl)-5-amino-4-imidazolecarboxamide <=> Tetrahydrofolate + 1-(5'-Phosphoribosyl)-5-formamido-4-imidazolecarboxamide (R04560, EC 2.1.2.3). Catalysed by phosphoribosylaminoimidazolecarboxamide formyltransferase / IMP cyclohydrolase: ECL_00264.
11. 1-(5'-Phosphoribosyl)-5-formamido-4-imidazolecarboxamide <=> IMP. IMP + H2O <=> 1-(5'-Phosphoribosyl)-5-formamido-4-imidazolecarboxamide (R01127, EC 3.5.4.10). Catalysed by phosphoribosylaminoimidazolecarboxamide formyltransferase / IMP cyclohydrolase: ECL_00264.

Guanine ribonucleotide biosynthesis, IMP => GDP,GTP (module M00050, complete in this genome)
1. IMP => Xanthosine 5'-phosphate. IMP + NAD+ + H2O <=> Xanthosine 5'-phosphate + NADH + H+ (R01130, EC 1.1.1.205). Catalysed by IMP dehydrogenase: ECL_03845.
2. Xanthosine 5'-phosphate => GMP. ATP + Xanthosine 5'-phosphate + Ammonia <=> AMP + Diphosphate + GMP (R01230, EC 6.3.5.2). Catalysed by GMP synthase (glutamine-hydrolysing): ECL_03844. Alternatively: ATP + Xanthosine 5'-phosphate + L-Glutamine + H2O <=> AMP + Diphosphate + GMP + L-Glutamate (R01231, EC 6.3.5.2). Catalysed by GMP synthase (glutamine-hydrolysing): ECL_03844.
3. GMP <=> GDP. ATP + GMP <=> ADP + GDP (R00332, EC 2.7.4.8). Catalysed by guanylate kinase: ECL_00113.
4. GDP <=> GTP. ATP + GDP <=> ADP + GTP (R00330, EC 2.7.4.6). Catalysed by nucleoside-diphosphate kinase: ECL_03860.

Adenine ribonucleotide biosynthesis, IMP => ADP,ATP (module M00049, complete in this genome)
1. IMP => N6-(1,2-Dicarboxyethyl)-AMP. GTP + IMP + L-Aspartate <=> GDP + Orthophosphate + N6-(1,2-Dicarboxyethyl)-AMP (R01135, EC 6.3.4.4). Catalysed by adenylosuccinate synthase: ECL_00575.
2. N6-(1,2-Dicarboxyethyl)-AMP => AMP. N6-(1,2-Dicarboxyethyl)-AMP <=> Fumarate + AMP (R01083, EC 4.3.2.2). Catalysed by adenylosuccinate lyase: ECL_02503.
3. AMP <=> ADP. ATP + AMP <=> 2 ADP (R00127, EC 2.7.4.3). Catalysed by adenylate kinase: ECL_01245.
4. ADP <=> ATP. ATP + NDP <=> ADP + Nucleoside triphosphate (R00331, EC 2.7.4.6). Catalysed by nucleoside-diphosphate kinase: ECL_03860.

Deoxyribonucleotide biosynthesis, ADP/GDP/CDP/UDP => dATP/dGTP/dCTP/dUTP (module M00053, complete in this genome)
1. ADP => dADP. dADP + Thioredoxin disulfide + H2O <=> Thioredoxin + ADP (R02017, EC 1.17.4.1). Catalysed by ribonucleoside-diphosphate reductase alpha chain: ECL_03525, ECL_04015; ribonucleoside-diphosphate reductase beta chain: ECL_03526, ECL_04016.
2. dADP <=> dATP. ATP + dADP <=> ADP + dATP (R01137, EC 2.7.4.6). Catalysed by nucleoside-diphosphate kinase: ECL_03860.
3. New starting compound: GDP => dGDP. dGDP + Thioredoxin disulfide + H2O <=> GDP + Thioredoxin (R02019, EC 1.17.4.1). Catalysed by ribonucleoside-diphosphate reductase alpha chain: ECL_03525, ECL_04015; ribonucleoside-diphosphate reductase beta chain: ECL_03526, ECL_04016.
4. dGDP <=> dGTP. ATP + dGDP <=> ADP + dGTP (R01857, EC 2.7.4.6). Catalysed by nucleoside-diphosphate kinase: ECL_03860.
5. New starting compound: CDP => dCDP. dCDP + Thioredoxin disulfide + H2O <=> Thioredoxin + CDP (R02024, EC 1.17.4.1). Catalysed by ribonucleoside-diphosphate reductase alpha chain: ECL_03525, ECL_04015; ribonucleoside-diphosphate reductase beta chain: ECL_03526, ECL_04016.
6. dCDP => dCTP. ATP + dCDP <=> ADP + dCTP (R02326, EC 2.7.4.6). Catalysed by nucleoside-diphosphate kinase: ECL_03860.
7. New starting compound: UDP => dUDP. dUDP + Thioredoxin disulfide + H2O <=> Thioredoxin + UDP (R02018, EC 1.17.4.1). Catalysed by ribonucleoside-diphosphate reductase alpha chain: ECL_03525, ECL_04015; ribonucleoside-diphosphate reductase beta chain: ECL_03526, ECL_04016.
8. dUDP => dUTP. ATP + dUDP <=> ADP + dUTP (R02331, EC 2.7.4.6). Catalysed by nucleoside-diphosphate kinase: ECL_03860.

Purine degradation, xanthine => urea (module M00546, partly present)
1. Xanthine => Urate. Reaction R02103 or R02107. No gene is listed for this step.
2. Urate => 5-Hydroxyisourate. Urate + NADH + H+ + Oxygen <=> 5-Hydroxyisourate + NAD+ + H2O (R09514, EC 1.14.13.113). Catalysed by FAD-dependent urate hydroxylase: ECL_02668.
3. 5-Hydroxyisourate => 5-Hydroxy-2-oxo-4-ureido-2,5-dihydro-1H-imidazole-5-carboxylate. 5-Hydroxyisourate + H2O <=> 5-Hydroxy-2-oxo-4-ureido-2,5-dihydro-1H-imidazole-5-carboxylate (R06601, EC 3.5.2.17). Catalysed by 5-hydroxyisourate hydrolase: ECL_00086, ECL_02666.
4. 5-Hydroxy-2-oxo-4-ureido-2,5-dihydro-1H-imidazole-5-carboxylate => (S)-Allantoin. 5-Hydroxy-2-oxo-4-ureido-2,5-dihydro-1H-imidazole-5-carboxylate <=> (S)-Allantoin + CO2 (R06604, EC 4.1.1.97). Catalysed by 2-oxo-4-hydroxy-4-carboxy-5-ureidoimidazoline decarboxylase: ECL_02667.
5. (S)-Allantoin <=> Allantoate. (S)-Allantoin + H2O <=> Allantoate (R02425, EC 3.5.2.5). Catalysed by allantoinase: ECL_02661.
6. Allantoate <=> Urea. Reaction R02422. No gene is listed for this step.

Adenine ribonucleotide degradation, AMP => Urate (module M00958, partly present)
1. AMP => IMP. Reaction R00181. No gene is listed for this step.
2. IMP => Inosine. IMP + H2O <=> Inosine + Orthophosphate (R01126, EC 3.1.3.5, 3.1.3.-). Catalysed by 5'-nucleotidase: nagD (ECL_03040); 5'/3'-nucleotidase: ECL_04092; 5'-nucleotidase / UDP-sugar diphosphatase: ECL_01250; GMP/IMP 5'-nucleotidase: ECL_04762.
3. From the substrate of step 1: AMP => Adenosine. AMP + H2O <=> Adenosine + Orthophosphate (R00183, EC 3.1.3.5). Catalysed by 5'-nucleotidase: nagD; 5'/3'-nucleotidase: ECL_04092; 5'-nucleotidase / UDP-sugar diphosphatase: ECL_01250.
4. Adenosine => Inosine. Adenosine + H2O <=> Inosine + Ammonia (R01560, EC 3.5.4.4). Catalysed by adenosine deaminase: ECL_02300; purine-nucleoside/S-methyl-5'-thioadenosine phosphorylase / adenosine deaminase: ECL_03925.
5. Inosine <=> Hypoxanthine. Inosine + Orthophosphate <=> Hypoxanthine + alpha-D-Ribose 1-phosphate (R01863, EC 2.4.2.1). Catalysed by purine-nucleoside phosphorylase: ECL_00796; purine-nucleoside/S-methyl-5'-thioadenosine phosphorylase / adenosine deaminase: ECL_03925; purine/pyrimidine-nucleoside phosphorylase: ECL_01149.
6. Hypoxanthine => Xanthine. Reaction R01768 or R01769. No gene is listed for this step.
7. Xanthine => Urate. Reaction R02103 or R02107. No gene is listed for this step.

Guanine ribonucleotide degradation, GMP => Urate (module M00959, partly present)
1. GMP => Guanosine. GMP + H2O <=> Guanosine + Orthophosphate (R01227, EC 3.1.3.5, 3.1.3.-). Catalysed by 5'-nucleotidase: nagD; 5'/3'-nucleotidase: ECL_04092; 5'-nucleotidase / UDP-sugar diphosphatase: ECL_01250; GMP/IMP 5'-nucleotidase: ECL_04762.
2. Guanosine <=> Guanine. Guanosine + Orthophosphate <=> Guanine + alpha-D-Ribose 1-phosphate (R02147, EC 2.4.2.1). Catalysed by purine-nucleoside phosphorylase: ECL_00796; purine-nucleoside/S-methyl-5'-thioadenosine phosphorylase / adenosine deaminase: ECL_03925; purine/pyrimidine-nucleoside phosphorylase: ECL_01149.
3. Guanine => Xanthine. Guanine + H2O <=> Xanthine + Ammonia (R01676, EC 3.5.4.3). Catalysed by guanine deaminase: ECL_02665.
4. Xanthine => Urate. Reaction R02103 or R02107. No gene is listed for this step.

Further reactions
- D-Ribose 5-phosphate => 5-Phospho-alpha-D-ribose 1-diphosphate. ATP + D-Ribose 5-phosphate <=> AMP + 5-Phospho-alpha-D-ribose 1-diphosphate (R01049, EC 2.7.6.1). Catalysed by ribose-phosphate pyrophosphokinase: ECL_01593.
- 1-(5'-Phosphoribosyl)-5-amino-4-imidazolecarboxamide <=> 5-Amino-4-imidazolecarboxyamide. 1-(5'-Phosphoribosyl)-5-amino-4-imidazolecarboxamide + Diphosphate <=> 5-Amino-4-imidazolecarboxyamide + 5-Phospho-alpha-D-ribose 1-diphosphate (R04378, EC 2.4.2.7). Catalysed by adenine phosphoribosyltransferase: ECL_01240.
- AMP => Adenine. AMP + H2O <=> Adenine + D-Ribose 5-phosphate (R00182, EC 3.2.2.4). Catalysed by AMP nucleosidase: ECL_03327; pyrimidine/purine-5'-nucleotide nucleosidase: ECL_04128.
- Adenine => Hypoxanthine. Adenine + H2O <=> Hypoxanthine + Ammonia (R01244, EC 3.5.4.2). Catalysed by adenine deaminase: ECL_03425.
- Hypoxanthine => IMP. IMP + Diphosphate <=> Hypoxanthine + 5-Phospho-alpha-D-ribose 1-diphosphate (R01132, EC 2.4.2.8). Catalysed by hypoxanthine phosphoribosyltransferase: ECL_00930.
- Adenine <=> Deoxyadenosine. Deoxyadenosine + Orthophosphate <=> Adenine + 2-Deoxy-D-ribose 1-phosphate (R02557, EC 2.4.2.1). Catalysed by purine-nucleoside phosphorylase: ECL_00796.
- dAMP <=> dADP. ATP + dAMP <=> ADP + dADP (R01547, EC 2.7.4.3). Catalysed by adenylate kinase: ECL_01245.
- dAMP <=> Deoxyadenosine. dAMP + H2O <=> Deoxyadenosine + Orthophosphate (R02088, EC 3.1.3.5, 3.1.3.89). Catalysed by 5'-nucleotidase: nagD; 5'/3'-nucleotidase: ECL_04092; 5'-deoxynucleotidase: ECL_03635; 5'-nucleotidase / UDP-sugar diphosphatase: ECL_01250.
- Deoxyadenosine => Deoxyinosine. Deoxyadenosine + H2O <=> Deoxyinosine + Ammonia (R02556, EC 3.5.4.4). Catalysed by adenosine deaminase: ECL_02300.
- Deoxyinosine <=> Hypoxanthine. Deoxyinosine + Orthophosphate <=> Hypoxanthine + 2-Deoxy-D-ribose 1-phosphate (R02748, EC 2.4.2.1). Catalysed by purine-nucleoside phosphorylase: ECL_00796.
- AMP <=> Adenine. AMP + Diphosphate <=> Adenine + 5-Phospho-alpha-D-ribose 1-diphosphate (R00190, EC 2.4.2.7). Catalysed by adenine phosphoribosyltransferase: ECL_01240.
- Inosine <=> IMP. ATP + Inosine <=> ADP + IMP (R01131, EC 2.7.1.73). Catalysed by inosine kinase: ECL_01247.
- Adenosine <=> Adenine. Adenosine + Orthophosphate <=> Adenine + alpha-D-Ribose 1-phosphate (R01561, EC 2.4.2.1). Catalysed by purine-nucleoside phosphorylase: ECL_00796; purine-nucleoside/S-methyl-5'-thioadenosine phosphorylase / adenosine deaminase: ECL_03925; purine/pyrimidine-nucleoside phosphorylase: ECL_01149.
- Xanthine => Xanthosine 5'-phosphate. Xanthosine 5'-phosphate + Diphosphate <=> Xanthine + 5-Phospho-alpha-D-ribose 1-diphosphate (R02142, EC 2.4.2.22, 2.4.2.8). Catalysed by hypoxanthine phosphoribosyltransferase: ECL_00930; xanthine phosphoribosyltransferase: ECL_01068.
- Xanthosine 5'-phosphate => Xanthosine. Xanthosine 5'-phosphate + H2O <=> Xanthosine + Orthophosphate (R02719, EC 3.1.3.5). Catalysed by 5'-nucleotidase: nagD; 5'/3'-nucleotidase: ECL_04092; 5'-nucleotidase / UDP-sugar diphosphatase: ECL_01250.
- Xanthosine <=> Xanthine. Xanthosine + Orthophosphate <=> Xanthine + alpha-D-Ribose 1-phosphate (R02297, EC 2.4.2.1). Catalysed by purine-nucleoside phosphorylase: ECL_00796; purine/pyrimidine-nucleoside phosphorylase: ECL_01149.
- (S)-Allantoin <=> (R)(-)-Allantoin (R03925, EC 5.1.99.3). Catalysed by allantoin racemase: ECL_02662.
- Allantoate => (S)-Ureidoglycine. Allantoate + H2O <=> (S)-Ureidoglycine + Ammonia + CO2 (R02423, EC 3.5.3.9). Catalysed by allantoate deiminase: ECL_02649.
- Urea => HCO3- + Ammonia. Urea + 2 H2O <=> HCO3- + 2 Ammonia (R13420, EC 3.5.1.5). Catalysed by urease subunit alpha: ECL_04389; urease subunit beta: ECL_04388; urease subunit gamma: ECL_04387.
- Oxalureate => Oxamate + Carbamoyl phosphate. Carbamoyl phosphate + Oxamate <=> Orthophosphate + Oxalureate (R02937, EC 2.1.3.5). Catalysed by oxamate carbamoyltransferase: ECL_02659.
- Carbamoyl phosphate => HCO3- + Ammonia. ATP + Ammonia + HCO3- <=> ADP + Carbamoyl phosphate + H2O (R00150, EC 2.7.2.2). Catalysed by carbamate kinase: ECL_00670, ECL_03998.
- (S)-Ureidoglycine => Glycine + Oxalureate. (S)-Ureidoglycine + Glyoxylate <=> Glycine + Oxalureate (R10908, EC 2.6.1.112). Catalysed by (S)-ureidoglycine---glyoxylate transaminase: ECL_02650.
- P1,P4-Bis(5'-adenosyl)tetraphosphate => ADP. P1,P4-Bis(5'-adenosyl)tetraphosphate + H2O <=> 2 ADP (R00125, EC 3.6.1.41). Catalysed by bis(5'-nucleosyl)-tetraphosphatase (symmetrical): ECL_00847.
- ATP => AMP. ATP + H2O <=> AMP + Diphosphate (R00087, EC 3.6.1.9). Catalysed by nucleoside triphosphate diphosphatase: ECL_04115.
- ATP => 3',5'-Cyclic AMP. ATP <=> 3',5'-Cyclic AMP + Diphosphate (R00089, EC 4.6.1.1). Catalysed by adenylate cyclase, class 1: ECL_04985.
- 3',5'-Cyclic AMP => AMP. 3',5'-Cyclic AMP + H2O <=> AMP (R00191, EC 3.1.4.53). Catalysed by 3',5'-cyclic-AMP phosphodiesterase: ECL_04360.
- ATP => dATP. ATP + Formate <=> dATP + CO2 + H2O (R11634, EC 1.1.98.6). Catalysed by ribonucleoside-triphosphate reductase (formate): ECL_00656.
- GMP => IMP. IMP + Ammonia + NADP+ <=> GMP + NADPH + H+ (R01134, EC 1.7.1.7). Catalysed by GMP reductase: ECL_00901.
- GMP <=> Guanosine. ATP + Guanosine <=> ADP + GMP (R01228, EC 2.7.1.73). Catalysed by inosine kinase: ECL_01247.
- Guanine => GMP. GMP + Diphosphate <=> Guanine + 5-Phospho-alpha-D-ribose 1-diphosphate (R01229, EC 2.4.2.22, 2.4.2.8). Catalysed by hypoxanthine phosphoribosyltransferase: ECL_00930; xanthine phosphoribosyltransferase: ECL_01068.
- dGTP => dGMP. dGTP + H2O <=> dGMP + Diphosphate (R01855, EC 3.6.1.-). Catalysed by XTP/dITP diphosphohydrolase: ECL_04283.
- dGMP <=> Deoxyguanosine. dGMP + H2O <=> Deoxyguanosine + Orthophosphate (R01968, EC 3.1.3.5, 3.1.3.89). Catalysed by 5'-nucleotidase: nagD; 5'/3'-nucleotidase: ECL_04092; 5'-deoxynucleotidase: ECL_03635; 5'-nucleotidase / UDP-sugar diphosphatase: ECL_01250.
- dGMP <=> dGDP. ATP + dGMP <=> ADP + dGDP (R02090, EC 2.7.4.8). Catalysed by guanylate kinase: ECL_00113.
- N6-Succino-2-amino-2'-deoxyadenylate => dZMP. N6-Succino-2-amino-2'-deoxyadenylate <=> dZMP + Fumarate (R12851, EC 4.3.2.2). Catalysed by adenylosuccinate lyase: ECL_02503.
- dZMP => dZDP. dZMP + ATP <=> dZDP + ADP (R12852, EC 2.7.4.8). Catalysed by guanylate kinase: ECL_00113.
- dZDP => dZTP. dZDP + ATP <=> dZTP + ADP (R12853, EC 2.7.4.6). Catalysed by nucleoside-diphosphate kinase: ECL_03860.
- Deoxyguanosine <=> Guanine. Deoxyguanosine + Orthophosphate <=> Guanine + 2-Deoxy-D-ribose 1-phosphate (R01969, EC 2.4.2.1). Catalysed by purine-nucleoside phosphorylase: ECL_00796.
- dGTP => Deoxyguanosine. dGTP + H2O <=> Deoxyguanosine + Triphosphate (R01856, EC 3.1.5.1). Catalysed by dGTPase: ECL_00964.
- GTP => GMP. GTP + H2O <=> GMP + Diphosphate (R00426, EC 3.6.1.9). Catalysed by nucleoside triphosphate diphosphatase: ECL_04115.
- GTP => Guanosine 3'-diphosphate 5'-triphosphate. ATP + GTP <=> AMP + Guanosine 3'-diphosphate 5'-triphosphate (R00429, EC 2.7.6.5). Catalysed by GTP pyrophosphokinase: ECL_04116; GTP diphosphokinase / guanosine-3',5'-bis(diphosphate) 3'-diphosphatase: ECL_00111.
- Guanosine 3'-diphosphate 5'-triphosphate <=> Guanosine 3',5'-bis(diphosphate). Guanosine 3'-diphosphate 5'-triphosphate + H2O <=> Guanosine 3',5'-bis(diphosphate) + Orthophosphate (R03409, EC 3.6.1.11, 3.6.1.40). Catalysed by exopolyphosphatase / guanosine-5'-triphosphate,3'-diphosphate pyrophosphatase: ECL_03794, ECL_05005.
- Guanosine 3',5'-bis(diphosphate) <=> GDP. Guanosine 3',5'-bis(diphosphate) + H2O <=> GDP + Diphosphate (R00336, EC 3.1.7.2). Catalysed by GTP diphosphokinase / guanosine-3',5'-bis(diphosphate) 3'-diphosphatase: ECL_00111.
- GTP => 3',5'-Cyclic GMP. GTP <=> 3',5'-Cyclic GMP + Diphosphate (R00434, EC 4.6.1.1). Catalysed by adenylate cyclase, class 1: ECL_04985.
- GTP => dGTP. GTP + Formate <=> dGTP + CO2 + H2O (R11633, EC 1.1.98.6). Catalysed by ribonucleoside-triphosphate reductase (formate): ECL_00656.
- ITP => IDP. ITP + H2O <=> IDP + Orthophosphate (R00719, EC 3.6.1.73). Catalysed by inosine/xanthosine triphosphatase: ECL_00807.
- IDP <=> ITP. ATP + IDP <=> ADP + ITP (R00722, EC 2.7.4.6). Catalysed by nucleoside-diphosphate kinase: ECL_03860.
- ITP => IMP. ITP + H2O <=> IMP + Diphosphate (R00720, EC 3.6.1.66). Catalysed by XTP/dITP diphosphohydrolase: ECL_04283; nucleoside triphosphate diphosphatase: ECL_04115.
- ADP-ribose => D-Ribose 5-phosphate. ADP-ribose + H2O <=> AMP + D-Ribose 5-phosphate (R01054, EC 3.6.1.13, 3.6.1.-). Catalysed by ADP-ribose diphosphatase: ECL_04362; ADP compounds hydrolase: ECL_04760.
- alpha-D-Ribose 1-phosphate <=> D-Ribose 5-phosphate (R01057, EC 5.4.2.2, 5.4.2.7). Catalysed by phosphoglucomutase: ECL_03027; phosphopentomutase: ECL_00795.
- XTP => Xanthosine 5'-phosphate. XTP + H2O <=> Xanthosine 5'-phosphate + Diphosphate (R02720, EC 3.6.1.66). Catalysed by XTP/dITP diphosphohydrolase: ECL_04283.
- dIDP <=> dITP. ATP + dIDP <=> ADP + dITP (R03530, EC 2.7.4.6). Catalysed by nucleoside-diphosphate kinase: ECL_03860.
- dITP => 2'-Deoxyinosine 5'-phosphate. dITP + H2O <=> 2'-Deoxyinosine 5'-phosphate + Diphosphate (R03531, EC 3.6.1.66). Catalysed by XTP/dITP diphosphohydrolase: ECL_04283.
- 2',3'-Cyclic AMP => 3'-AMP. 2',3'-Cyclic AMP + H2O <=> 3'-AMP (R03537, EC 3.1.4.16). Catalysed by 2',3'-cyclic-nucleotide 2'-phosphodiesterase / 3'-nucleotidase: ECL_00611.
- 3'-AMP => Adenosine. 3'-AMP + H2O <=> Adenosine + Orthophosphate (R01562, EC 3.1.3.6). Catalysed by 2',3'-cyclic-nucleotide 2'-phosphodiesterase / 3'-nucleotidase: ECL_00611; 5'/3'-nucleotidase: ECL_04092.
- 2',3'-Cyclic GMP => Guanosine 3'-phosphate. 2',3'-Cyclic GMP + H2O <=> Guanosine 3'-phosphate (R05135, EC 3.1.4.16). Catalysed by 2',3'-cyclic-nucleotide 2'-phosphodiesterase / 3'-nucleotidase: ECL_00611.
- Guanosine 3'-phosphate => Guanosine. Guanosine 3'-phosphate + H2O <=> Guanosine + Orthophosphate (R02148, EC 3.1.3.6). Catalysed by 2',3'-cyclic-nucleotide 2'-phosphodiesterase / 3'-nucleotidase: ECL_00611; 5'/3'-nucleotidase: ECL_04092.
- Sulfate => Adenylyl sulfate. ATP + Sulfate <=> Diphosphate + Adenylyl sulfate (R00529, EC 2.7.7.4). Catalysed by sulfate adenylyltransferase subunit 1: ECL_04100; sulfate adenylyltransferase subunit 2: ECL_04101.
- Adenylyl sulfate => 3'-Phosphoadenylyl sulfate. ATP + Adenylyl sulfate <=> ADP + 3'-Phosphoadenylyl sulfate (R00509, EC 2.7.1.25). Catalysed by adenylylsulfate kinase: ECL_04099.

Modules complete in this genome
- De novo purine biosynthesis, PRPP + glutamine => IMP (M00048)
- Adenine ribonucleotide biosynthesis, IMP => ADP,ATP (M00049)
- Guanine ribonucleotide biosynthesis, IMP => GDP,GTP (M00050)
- Deoxyribonucleotide biosynthesis, ADP/GDP/CDP/UDP => dATP/dGTP/dCTP/dUTP (M00053)
- PRPP biosynthesis, ribose-5P => PRPP (M00005)
